AGORA2 Escherichia coli DEC13B: Nitrogen metabolism
Organism: Escherichia coli DEC13B
7 reactions and 6 genes.

- Cyanate + H2O -> Carbamate in the cytosol. carbamate hydro-lyase (EC 4.2.1.104), encoded by WP_000616241.1 or BE67_RS20040. MetaNetX MNXR17227.
- Carbamate + 2 H+ <-> CO2 + Ammonium in the cytosol. carbamate hydro-lyase (EC 4.2.1.104), encoded by BE67_RS20040 or WP_000616241.1. MetaNetX MNXR81877.
- Cyanate + H+ + Bicarbonate <-> Carbamate + CO2 in the cytosol. Cyanate C-N-lyase, encoded by BE67_RS20040 or WP_000616241.1.
- H2O + NAD+ + Ammonium <-> 2 H+ + Hydroxylamine + NADH in the cytosol. NADH:hydroxylamine oxidoreductase, encoded by WP_000458817.1 or BE67_RS17595.
- NADH + 2 Nitric oxide + 2 O2 -> H+ + NAD+ + 2 Nitrate in the cytosol. nitric oxide dioxygenase (EC 1.14.12.17), encoded by 868197.3.2506_88.peg. MetaNetX MNXR3849.
- NADPH + 2 Nitric oxide + 2 O2 -> H+ + NADP+ + 2 Nitrate in the cytosol. nitric oxide dioxygenase (EC 1.14.12.17), encoded by 868197.3.2506_88.peg. MetaNetX MNXR3850.
- H2O + 2 H+ + (-)-Ureidoglycolate -> CO2 + glyoxylate + 2 Ammonium in the cytosol. Ureidoglycolate hydrolase (EC 3.5.3.19), encoded by BE67_RS19255. MetaNetX MNXR84388.